A KEGG organism pathway
Organism: Polynucleobacter yangtzensis (Prokaryotes > Bacteria > Betaproteobacteria > Polynucleobacter) (part 5 of 6)
The steps and any description are KEGG's general ones. This genome's genes are matched to them by orthology.

[Further reactions]
- UDP-N-acetyl-alpha-D-glucosamine <=> UDP-2-acetamido-4-dehydro-2,6-dideoxyglucose. UDP-N-acetyl-alpha-D-glucosamine <=> UDP-2-acetamido-4-dehydro-2,6-dideoxyglucose + H2O (R10266, EC 4.2.1.135). Catalysed by UDP-N-acetylglucosamine 4,6-dehydratase: wbpM (PKF023_03640).
- L-Threonine <=> 2-Oxobutanoate. L-Threonine <=> 2-Oxobutanoate + Ammonia (R00996, EC 4.3.1.19). Catalysed by threonine dehydratase: ilvA (PKF023_17540).
- S-Adenosyl-L-homocysteine <=> S-Ribosyl-L-homocysteine. S-Adenosyl-L-homocysteine + H2O <=> S-Ribosyl-L-homocysteine + Adenine (R00194, EC 3.2.2.9). Catalysed by adenosylhomocysteine nucleosidase: mtnN.
- 7,8-Dihydroneopterin 3'-triphosphate <=> 6-Pyruvoyltetrahydropterin. 7,8-Dihydroneopterin 3'-triphosphate <=> 6-Pyruvoyltetrahydropterin + Triphosphate (R04286, EC 4.2.3.12). Catalysed by 6-pyruvoyltetrahydropterin/6-carboxytetrahydropterin synthase: PKF023_05950.
- L-Serine <=> O-Acetyl-L-serine. L-Serine + Acetyl-CoA <=> O-Acetyl-L-serine + CoA (R00586, EC 2.3.1.30). Catalysed by serine O-acetyltransferase: cysE (PKF023_08820).
- (2R)-3-Sulfolactate <=> 3-Sulfopyruvate. (2R)-3-Sulfolactate + NAD+ <=> 3-Sulfopyruvate + NADH + H+ (R07136, EC 1.1.1.37). Catalysed by malate dehydrogenase: mdH.
- D-Glyceraldehyde <=> D-Glycerate. D-Glyceraldehyde + H2O + Oxidized ferredoxin <=> D-Glycerate + H+ + Reduced ferredoxin (R08571, EC 1.2.7.5). Catalysed by aldehyde:ferredoxin oxidoreductase: PKF023_01840.
- 4-Maleylacetoacetate <=> 4-Fumarylacetoacetate (R03181, EC 5.2.1.2). Catalysed by maleylacetoacetate isomerase: PKF023_17040.
- 3-Oxopropanoate <=> Acetyl-CoA. 3-Oxopropanoate + CoA + NAD+ <=> Acetyl-CoA + CO2 + NADH + H+ (R00705, EC 1.2.1.18, 1.2.1.27). Catalysed by malonate-semialdehyde dehydrogenase (acetylating) / methylmalonate-semialdehyde dehydrogenase: mmsA (PKF023_10350).
- 3-Oxopropanoate <=> Acetyl-CoA. 3-Oxopropanoate + CoA + NADP+ <=> Acetyl-CoA + CO2 + NADPH + H+ (R00706, EC 1.2.1.18). Catalysed by malonate-semialdehyde dehydrogenase (acetylating) / methylmalonate-semialdehyde dehydrogenase: mmsA.
- Dephospho-CoA <=> CoA. ATP + Dephospho-CoA <=> ADP + CoA (R00130, EC 2.7.1.24). Catalysed by dephospho-CoA kinase: coaE (PKF023_01910).
- L-Xylulose 5-phosphate <=> L-Ribulose 5-phosphate. L-Ribulose 5-phosphate <=> L-Xylulose 5-phosphate (R03244, EC 5.1.3.22). Catalysed by L-ribulose-5-phosphate 3-epimerase: PKF023_03530.
- Acetoacetate <=> (R)-3-Hydroxybutanoate. (R)-3-Hydroxybutanoate + NAD+ <=> Acetoacetate + NADH + H+ (R01361, EC 1.1.1.30). Catalysed by 3-hydroxybutyrate dehydrogenase: bdhA (PKF023_06410).
- L-Serine <=> Pyruvate. L-Serine <=> Pyruvate + Ammonia (R00220, EC 4.3.1.19). Catalysed by threonine dehydratase: ilvA.
- 8-Amino-7-(carboxyamino)nonanoate <=> Dethiobiotin. 8-Amino-7-(carboxyamino)nonanoate + ATP <=> Dethiobiotin + ADP + Orthophosphate (R12934, EC 6.3.3.3). Catalysed by dethiobiotin synthetase: bioD.
- CDP-4-dehydro-6-deoxy-D-glucose <=> CDP-4-dehydro-3,6-dideoxy-D-glucose. CDP-4-dehydro-3,6-dideoxy-D-glucose + NAD+ + H2O <=> CDP-4-dehydro-6-deoxy-D-glucose + NADH + H+ (R03391, EC 1.17.1.1). Catalysed by CDP-4-dehydro-6-deoxyglucose reductase, E3: PKF023_15740.
- CDP-4-dehydro-6-deoxy-D-glucose <=> CDP-4-dehydro-3,6-dideoxy-D-glucose. CDP-4-dehydro-3,6-dideoxy-D-glucose + NADP+ + H2O <=> CDP-4-dehydro-6-deoxy-D-glucose + NADPH + H+ (R03392, EC 1.17.1.1). Catalysed by CDP-4-dehydro-6-deoxyglucose reductase, E3: PKF023_15740.
- 1D-myo-Inositol 3-phosphate <=> myo-Inositol. 1D-myo-Inositol 3-phosphate + H2O <=> myo-Inositol + Orthophosphate (R01187, EC 3.1.3.25). Catalysed by myo-inositol-1(or 4)-monophosphatase: suhB (PKF023_08840).
- (S)-Malate <=> Pyruvate + CO2. (S)-Malate + NADP+ <=> Pyruvate + CO2 + NADPH + H+ (R00216, EC 1.1.1.40). Catalysed by malate dehydrogenase (oxaloacetate-decarboxylating)(NADP+): maeB (PKF023_02330).
- Sulfite <=> Hydrogen sulfide. Hydrogen sulfide + 3 NADP+ + 3 H2O <=> Sulfite + 3 NADPH + 3 H+ (R00858, EC 1.8.1.2). Catalysed by sulfite reductase (NADPH) hemoprotein beta-component: cysI (PKF023_03780).
- Dihydrolipoylprotein <=> Lipoylprotein. Dihydrolipoylprotein + NAD+ <=> Lipoylprotein + NADH + H+ (R03815, EC 1.8.1.4). Catalysed by dihydrolipoyl dehydrogenase: lpd, odhL.
- UDP-alpha-D-galactose <=> UDP-glucose. UDP-glucose <=> UDP-alpha-D-galactose (R00291, EC 5.1.3.2). Catalysed by UDP-glucose 4-epimerase: galE_1 (PKF023_03160), galE_2 (PKF023_03340).
- 2-Oxo-2,3-dihydrofuran-5-acetate <=> 3-Oxoadipate. 2-Oxo-2,3-dihydrofuran-5-acetate + H2O <=> 3-Oxoadipate (R02991, EC 3.1.1.24). Catalysed by 3-oxoadipate enol-lactonase: pcaD (PKF023_03860).
- 1-Acyl-sn-glycerol 3-phosphate <=> Phosphatidate. Phosphatidate + CoA <=> 1-Acyl-sn-glycerol 3-phosphate + Acyl-CoA (R02241, EC 2.3.1.51). Catalysed by 1-acyl-sn-glycerol-3-phosphate acyltransferase: PKF023_09170, PKF023_17200.
- (S)-1-Pyrroline-5-carboxylate <=> L-Proline. L-Proline + NAD+ <=> (S)-1-Pyrroline-5-carboxylate + NADH + H+ (R01248, EC 1.5.1.2). Catalysed by pyrroline-5-carboxylate reductase: proC.
- Succinate semialdehyde <=> Succinate. Succinate semialdehyde + NAD+ + H2O <=> Succinate + NADH + H+ (R00713, EC 1.2.1.16). Catalysed by succinate-semialdehyde dehydrogenase / glutarate-semialdehyde dehydrogenase: gabD.
- Succinate semialdehyde <=> Succinate. Succinate semialdehyde + NADP+ + H2O <=> Succinate + NADPH + H+ (R00714, EC 1.2.1.16, 1.2.1.79). Catalysed by succinate-semialdehyde dehydrogenase / glutarate-semialdehyde dehydrogenase: gabD.
- Prephenate <=> L-Arogenate. Oxaloacetate + L-Arogenate <=> L-Aspartate + Prephenate (R01731, EC 2.6.1.57). Catalysed by aromatic-amino-acid transaminase: tyrB-2.
- L-Arogenate <=> L-Phenylalanine. L-Arogenate <=> L-Phenylalanine + H2O + CO2 (R00691, EC 4.2.1.51). Catalysed by chorismate mutase / prephenate dehydratase: PKF023_14410.
- UDP-glucuronate <=> UDP-D-xylose. UDP-glucuronate <=> UDP-D-xylose + CO2 (R01384, EC 4.1.1.35). Catalysed by UDP-glucuronate decarboxylase: PKF023_02710.
- D-Glucose 1-phosphate <=> D-Glucose 6-phosphate (R08639, EC 5.4.2.2). Catalysed by phosphomannomutase / phosphoglucomutase: pgm.
- Hexadecanoic acid <=> Palmitoyl-CoA. ATP + Hexadecanoic acid + CoA <=> AMP + Palmitoyl-CoA + Diphosphate (R01280, EC 6.2.1.3). Catalysed by long-chain-fatty-acid---CoA ligase: fadD (PKF023_09150).
- Ubiquinone + NADH + H+ => Ubiquinol + NAD+. Ubiquinone + NADH + H+ + 4 H+ <=> Ubiquinol + NAD+ + 4 H+ (R11945, EC 7.1.1.2). Catalysed by NADH-quinone oxidoreductase subunit A: nuoA (PKF023_10510); NADH-quinone oxidoreductase subunit B: nuoB1 (PKF023_10500); NADH-quinone oxidoreductase subunit C: nuoC (PKF023_10490); NADH-quinone oxidoreductase subunit D: nuoD (PKF023_10480); NADH-quinone oxidoreductase subunit E: nuoE (PKF023_10470); NADH-quinone oxidoreductase subunit F: nuoF (PKF023_10460); NADH-quinone oxidoreductase subunit G: PKF023_10450; NADH-quinone oxidoreductase subunit H: nuoH (PKF023_10440); NADH-quinone oxidoreductase subunit I: nuoI (PKF023_10430); NADH-quinone oxidoreductase subunit J: nuoJ (PKF023_10420); NADH-quinone oxidoreductase subunit K: nuoK (PKF023_10410); NADH-quinone oxidoreductase subunit L: nuoL (PKF023_10400); NADH-quinone oxidoreductase subunit M: nuoM (PKF023_10390); NADH-quinone oxidoreductase subunit N: nuoN (PKF023_10380).
- D-Ribose 5-phosphate <=> 5-Phospho-alpha-D-ribose 1-diphosphate. ATP + D-Ribose 5-phosphate <=> AMP + 5-Phospho-alpha-D-ribose 1-diphosphate (R01049, EC 2.7.6.1). Catalysed by ribose-phosphate pyrophosphokinase: prs (PKF023_17740).
- Thiosulfate <=> Sulfate. Thiosulfate + 5 H2O + 8 Ferricytochrome c <=> 2 Sulfate + 8 Ferrocytochrome c + 10 H+ (R10151). Catalysed by L-cysteine S-thiosulfotransferase: PKF023_08360, PKF023_11150; L-cysteine S-thiosulfotransferase: PKF023_08370; S-sulfosulfanyl-L-cysteine sulfohydrolase: soxB (PKF023_08380); sulfane dehydrogenase subunit SoxC: soxC (PKF023_08320); sulfur-oxidizing protein SoxY: soxY (PKF023_08340), PKF023_11170; sulfur-oxidizing protein SoxZ: soxZ (PKF023_08350), PKF023_11160; S-disulfanyl-L-cysteine oxidoreductase SoxD: PKF023_08330.
- Hydrogen sulfide <=> Sulfur. Hydrogen sulfide + 2 Ferricytochrome c <=> Sulfur + 2 Ferrocytochrome c + 2 H+ (R09499, EC 1.8.2.3). Catalysed by sulfide dehydrogenase [flavocytochrome c] flavoprotein chain: fccB-2 (PKF023_11870).
- 2-Oxoadipate <=> Glutaryl-CoA. 2-Oxoadipate + CoA + NAD+ <=> Glutaryl-CoA + CO2 + NADH + H+ (R01933, EC 1.2.1.-). Catalysed by dihydrolipoyl dehydrogenase: lpd, odhL; 2-oxoglutarate dehydrogenase E2 component (dihydrolipoamide succinyltransferase): sucB.
- Malonyl-[acyl-carrier protein] + Hexadecanoyl-[acp] <=> 3-Oxostearoyl-[acp]. Hexadecanoyl-[acp] + Malonyl-[acyl-carrier protein] <=> 3-Oxostearoyl-[acp] + Acyl-carrier protein + CO2 (R07762, EC 2.3.1.179). Catalysed by 3-oxoacyl-[acyl-carrier-protein] synthase II: fabF.
- 3-Oxostearoyl-[acp] <=> (3R)-3-Hydroxyoctadecanoyl-[acyl-carrier protein]. 3-Oxostearoyl-[acp] + NADPH + H+ <=> (3R)-3-Hydroxyoctadecanoyl-[acyl-carrier protein] + NADP+ (R07763, EC 1.1.1.100). Catalysed by 3-oxoacyl-[acyl-carrier protein] reductase: PKF023_02230, PKF023_03540, fabG, PKF023_10690.
- (3R)-3-Hydroxyoctadecanoyl-[acyl-carrier protein] <=> (2E)-Octadecenoyl-[acp]. (3R)-3-Hydroxyoctadecanoyl-[acyl-carrier protein] <=> (2E)-Octadecenoyl-[acp] + H2O (R07764, EC 2.3.1.-, 4.2.1.-). Catalysed by 3-hydroxyacyl-[acyl-carrier-protein] dehydratase: fabZ.
- (2E)-Octadecenoyl-[acp] <=> Octadecanoyl-[acyl-carrier protein]. (2E)-Octadecenoyl-[acp] + NADH + H+ <=> Octadecanoyl-[acyl-carrier protein] + NAD+ (R07765, EC 1.3.1.9). Catalysed by enoyl-[acyl-carrier protein] reductase I: fabI.
- CoA <=> Acyl-carrier protein. CoA + Apo-[acyl-carrier protein] <=> Adenosine 3',5'-bisphosphate + Acyl-carrier protein (R01625, EC 2.7.8.7). Catalysed by holo-[acyl-carrier protein] synthase: acpS (PKF023_04580).
- Acetyl-CoA <=> Malonyl-CoA. Malonyl-CoA <=> Acetyl-CoA + CO2 (R00233, EC 4.1.1.9). Catalysed by malonyl-CoA decarboxylase: PKF023_12940.
- Acetoacetyl-CoA <=> Acetoacetate. Succinyl-CoA + Acetoacetate <=> Succinate + Acetoacetyl-CoA (R00410, EC 2.8.3.5). Catalysed by 3-oxoacid CoA-transferase subunit A: PKF023_08550; 3-oxoacid CoA-transferase subunit B: PKF023_08560.
- Acetoacetyl-CoA <=> (S)-3-Hydroxybutanoyl-CoA. (S)-3-Hydroxybutanoyl-CoA + NADP+ <=> Acetoacetyl-CoA + NADPH + H+ (R01976, EC 1.1.1.157). Catalysed by 3-hydroxybutyryl-CoA dehydrogenase: hbdA, PKF023_14660.
- (R)-3-Hydroxybutanoyl-CoA <=> Poly-beta-hydroxybutyrate. n (R)-3-Hydroxybutanoyl-CoA <=> Poly-beta-hydroxybutyrate + n CoA (R04254, EC 2.3.1.304). Catalysed by poly[(R)-3-hydroxyalkanoate] polymerase subunit PhaC: phbC (PKF023_09570).
- Poly-beta-hydroxybutyrate <=> (R)-3-((R)-3-Hydroxybutanoyloxy)butanoate. Poly-beta-hydroxybutyrate + H2O <=> Poly[(R)-3-hydroxybutanoate]x + (R)-3-((R)-3-Hydroxybutanoyloxy)butanoate (R05118, EC 3.1.1.75). Catalysed by poly(3-hydroxybutyrate) depolymerase: phaZ (PKF023_05000).
- 3-Oxopropanoate <=> beta-Alanine. L-Alanine + 3-Oxopropanoate <=> Pyruvate + beta-Alanine (R00907, EC 2.6.1.18). Catalysed by beta-alanine--pyruvate transaminase: PKF023_11230.
- Methylmalonate <=> (R)-Methylmalonyl-CoA. Methylmalonate + CoA + ATP <=> (R)-Methylmalonyl-CoA + AMP + Diphosphate (R03383, EC 6.2.1.-). Catalysed by malonyl-CoA/methylmalonyl-CoA synthetase: PKF023_12920.
- Propanoyl-CoA <=> 2-Methylacetoacetyl-CoA. Propanoyl-CoA + Acetyl-CoA <=> CoA + 2-Methylacetoacetyl-CoA (R00927, EC 2.3.1.16). Catalysed by acetyl-CoA acyltransferase: PKF023_09100.
- 2,5-Dichloro-4-oxohex-2-enedioate <=> 2,5-Dichloro-carboxymethylenebut-2-en-4-olide. 2,5-Dichloro-carboxymethylenebut-2-en-4-olide + H2O <=> 2,5-Dichloro-4-oxohex-2-enedioate (R06835, EC 3.1.1.45). Catalysed by carboxymethylenebutenolidase: PKF023_07460, PKF023_15600.
- L-Glutamate <=> L-Glutamine. L-Glutamine + H2O <=> L-Glutamate + Ammonia (R00256, EC 6.3.5.5). Catalysed by carbamoyl-phosphate synthase large subunit: carB; carbamoyl-phosphate synthase small subunit: carA.
- L-Glutamate <=> D-Glutamate (R00260, EC 5.1.1.3). Catalysed by glutamate racemase: murI (PKF023_11060).
- 2-Oxoglutarate <=> L-Glutamate. 2 L-Glutamate + NADP+ <=> L-Glutamine + 2-Oxoglutarate + NADPH + H+ (R00114, EC 1.4.1.13). Catalysed by glutamate synthase (NADPH) large chain: gltB; glutamate synthase (NADPH) small chain: gltD.
- 2-Oxoglutarate <=> L-Glutamate. L-Glutamate + NAD+ + H2O <=> 2-Oxoglutarate + Ammonia + NADH + H+ (R00243, EC 1.4.1.3). Catalysed by glutamate dehydrogenase (NAD(P)+): PKF023_13330.
- Glyoxylate <=> Glycolate. Glycolate + NADP+ <=> Glyoxylate + NADPH + H+ (R00465, EC 1.1.1.79). Catalysed by glyoxylate/hydroxypyruvate/2-ketogluconate reductase: PKF023_04320.
- Glyoxylate <=> Glycolate. Glycolate + Acceptor <=> Glyoxylate + Reduced acceptor (R00476, EC 1.1.99.14). Catalysed by glycolate dehydrogenase FAD-linked subunit: glcD; glycolate dehydrogenase FAD-binding subunit: glcE; glycolate dehydrogenase iron-sulfur subunit: glcF.
- L-Serine + Glyoxylate <=> Glycine + Hydroxypyruvate. L-Serine + Pyruvate <=> Hydroxypyruvate + L-Alanine (R00585, EC 2.6.1.51). Catalysed by alanine-glyoxylate transaminase / serine-glyoxylate transaminase / serine-pyruvate transaminase: PKF023_13180.
- Hydroxypyruvate <=> 2-Hydroxy-3-oxopropanoate (R01394, EC 5.3.1.22). Catalysed by hydroxypyruvate isomerase: hyi (PKF023_09830).
- Pyruvate <=> (S)-Lactate. (S)-Lactate + 2 Ferricytochrome c <=> Pyruvate + 2 Ferrocytochrome c + 2 H+ (R00196, EC 1.1.2.3). Catalysed by L-lactate dehydrogenase (cytochrome): lldD (PKF023_06520).
- Acetate <=> Acetyl adenylate. ATP + Acetate <=> Diphosphate + Acetyl adenylate (R00316, EC 6.2.1.1). Catalysed by acetyl-CoA synthetase: acsA.
- Acetyl adenylate <=> Acetyl-CoA. Acetyl adenylate + CoA <=> AMP + Acetyl-CoA (R00236, EC 6.2.1.1). Catalysed by acetyl-CoA synthetase: acsA.
- Pyruvate <=> Acetyl-CoA. Pyruvate + CoA + NAD+ <=> Acetyl-CoA + CO2 + NADH + H+ (R00209, EC 1.2.1.104). Catalysed by pyruvate dehydrogenase E1 component: aceE (PKF023_07720); dihydrolipoyl dehydrogenase: lpd, odhL; pyruvate dehydrogenase E2 component (dihydrolipoyllysine-residue acetyltransferase): pdhB (PKF023_07730).
- D-Alanine <=> D-Alanyl-D-alanine. ATP + 2 D-Alanine <=> ADP + Orthophosphate + D-Alanyl-D-alanine (R01150, EC 6.3.2.4). Catalysed by D-alanine-D-alanine ligase: ddlB (PKF023_01750).
- Pyruvate <=> Mercaptopyruvate. Mercaptopyruvate + Thioredoxin <=> Hydrogen sulfide + Pyruvate + Thioredoxin disulfide (R03105, EC 2.8.1.2). Catalysed by thiosulfate/3-mercaptopyruvate sulfurtransferase: thtR (PKF023_07130), PKF023_08260, PKF023_15570.
- L-Cysteine + [Enzyme]-cysteine <=> [Enzyme]-S-sulfanylcysteine. [Enzyme]-cysteine + L-Cysteine <=> [Enzyme]-S-sulfanylcysteine + L-Alanine (R07460, EC 2.8.1.7). Catalysed by cysteine desulfurase: iscS (PKF023_05040).
- Sulfoacetaldehyde <=> Acetyl phosphate. Sulfoacetaldehyde + Orthophosphate <=> Acetyl phosphate + Sulfite (R05651, EC 2.3.3.15). Catalysed by sulfoacetaldehyde acetyltransferase: PKF023_05150.
- Taurine <=> Sulfoacetaldehyde. Taurine + H2O + 2 Ferricytochrome c <=> Sulfoacetaldehyde + Ammonia + 2 Ferrocytochrome c + 2 H+ (R01685, EC 1.4.2.-). Catalysed by taurine dehydrogenase small subunit: PKF023_11240; taurine dehydrogenase large subunit: PKF023_11250.
- Phosphoenolpyruvate <=> Pyruvate. Nucleoside triphosphate + Pyruvate <=> NDP + Phosphoenolpyruvate (R02320, EC 2.7.1.40). Catalysed by pyruvate kinase: pyk.
- Oxaloacetate <=> L-Aspartate. L-Aspartate + H2O + Oxygen <=> Oxaloacetate + Ammonia + Hydrogen peroxide (R00357, EC 1.4.3.16). Catalysed by L-aspartate oxidase: nadB.
- 2-Oxoglutarate <=> Succinyl-CoA. 2-Oxoglutarate + CoA + NAD+ <=> Succinyl-CoA + CO2 + NADH + H+ (R08549, EC 1.2.1.105). Catalysed by 2-oxoglutarate dehydrogenase E1 component: sucA; dihydrolipoyl dehydrogenase: lpd, odhL; 2-oxoglutarate dehydrogenase E2 component (dihydrolipoamide succinyltransferase): sucB.
- (3S)-Citramalyl-CoA <=> (S)-2-Methylmalate. Succinyl-CoA + (S)-2-Methylmalate <=> Succinate + (3S)-Citramalyl-CoA (R03154, EC 2.8.3.22). Catalysed by itaconate CoA-transferase: PKF023_06250.
- 2-Methylpropanoyl-CoA <=> 2-Methylprop-2-enoyl-CoA. 2-Methylpropanoyl-CoA + Acceptor <=> 2-Methylprop-2-enoyl-CoA + Reduced acceptor (R02661, EC 1.3.8.7). Catalysed by acyl-CoA dehydrogenase: PKF023_06260.
- 2-Methylprop-2-enoyl-CoA <=> (S)-3-Hydroxyisobutyryl-CoA. 2-Methylprop-2-enoyl-CoA + H2O <=> (S)-3-Hydroxyisobutyryl-CoA (R04224, EC 4.2.1.17). Catalysed by enoyl-CoA hydratase: PKF023_01570.
- (S)-3-Hydroxyisobutyrate <=> (S)-Methylmalonate semialdehyde. (S)-3-Hydroxyisobutyrate + NAD+ <=> (S)-Methylmalonate semialdehyde + NADH + H+ (R05066, EC 1.1.1.31). Catalysed by 3-hydroxyisobutyrate dehydrogenase: mmsB (PKF023_06750).
- (S)-Methylmalonate semialdehyde <=> Propanoyl-CoA. (S)-Methylmalonate semialdehyde + CoA + NAD+ <=> Propanoyl-CoA + CO2 + NADH + H+ (R00935, EC 1.2.1.27). Catalysed by malonate-semialdehyde dehydrogenase (acetylating) / methylmalonate-semialdehyde dehydrogenase: mmsA.
- (S)-Methylmalonate semialdehyde <=> L-3-Aminoisobutanoate. L-Alanine + (S)-Methylmalonate semialdehyde <=> Pyruvate + L-3-Aminoisobutanoate (R04187, EC 2.6.1.18). Catalysed by beta-alanine--pyruvate transaminase: PKF023_11230.
- 3-Fumarylpyruvate <=> Fumarate + Pyruvate. 3-Fumarylpyruvate + H2O <=> Fumarate + Pyruvate (R01085, EC 3.7.1.20). Catalysed by fumarylpyruvate hydrolase: PKF023_06900, PKF023_16950.
- L-Phenylalanine <=> 2-Phenylacetamide. L-Phenylalanine + Oxygen <=> 2-Phenylacetamide + CO2 (R00698, EC 1.11.1.21). Catalysed by catalase-peroxidase: katG (PKF023_19000).
- 4-Coumaryl alcohol <=> p-Hydroxyphenyl lignin (R04007, EC 1.11.1.21). Catalysed by catalase-peroxidase: katG.
- Coniferyl alcohol <=> Guaiacyl lignin (R02596, EC 1.11.1.21). Catalysed by catalase-peroxidase: katG.
- Sinapyl alcohol <=> Syringyl lignin (R03919, EC 1.11.1.21). Catalysed by catalase-peroxidase: katG.
- Itaconate <=> Itaconyl-CoA. ATP + Itaconate + CoA <=> ADP + Orthophosphate + Itaconyl-CoA (R02404, EC 6.2.1.5). Catalysed by succinyl-CoA synthetase alpha subunit: sucD; succinyl-CoA synthetase beta subunit: sucC.
- Itaconate <=> Itaconyl-CoA. Succinyl-CoA + Itaconate <=> Succinate + Itaconyl-CoA (R02407, EC 2.8.3.-). Catalysed by itaconate CoA-transferase: PKF023_06250.
- GTP <=> Guanosine 3'-diphosphate 5'-triphosphate. ATP + GTP <=> AMP + Guanosine 3'-diphosphate 5'-triphosphate (R00429, EC 2.7.6.5). Catalysed by GTP pyrophosphokinase: relA (PKF023_08580); GTP diphosphokinase / guanosine-3',5'-bis(diphosphate) 3'-diphosphatase: PKF023_10760.
- Guanosine 3'-diphosphate 5'-triphosphate <=> Guanosine 3',5'-bis(diphosphate). Guanosine 3'-diphosphate 5'-triphosphate + H2O <=> Guanosine 3',5'-bis(diphosphate) + Orthophosphate (R03409, EC 3.6.1.11, 3.6.1.40). Catalysed by exopolyphosphatase / guanosine-5'-triphosphate,3'-diphosphate pyrophosphatase: PKF023_12170.
- Guanosine 3',5'-bis(diphosphate) <=> GDP. Guanosine 3',5'-bis(diphosphate) + H2O <=> GDP + Diphosphate (R00336, EC 3.1.7.2). Catalysed by GTP diphosphokinase / guanosine-3',5'-bis(diphosphate) 3'-diphosphatase: PKF023_10760.
- GDP <=> GTP. GTP + Pyruvate <=> GDP + Phosphoenolpyruvate (R00430, EC 2.7.1.40). Catalysed by pyruvate kinase: pyk.
- Xanthosine 5'-phosphate <=> Xanthosine. Xanthosine 5'-phosphate + H2O <=> Xanthosine + Orthophosphate (R02719, EC 3.1.3.5). Catalysed by 5'-nucleotidase: PKF023_17550; 5'/3'-nucleotidase: surE.
- Xanthosine <=> Xanthine. Xanthosine + Orthophosphate <=> Xanthine + alpha-D-Ribose 1-phosphate (R02297, EC 2.4.2.1). Catalysed by purine/pyrimidine-nucleoside phosphorylase: PKF023_15990.
- dGTP <=> dGMP. dGTP + H2O <=> dGMP + Diphosphate (R01855, EC 3.6.1.-). Catalysed by XTP/dITP diphosphohydrolase: PKF023_10810.
- Deoxyguanosine <=> dGMP. dGMP + H2O <=> Deoxyguanosine + Orthophosphate (R01968, EC 3.1.3.5). Catalysed by 5'-nucleotidase: PKF023_17550; 5'/3'-nucleotidase: surE.
- Dihydrofolate <=> Folate. Dihydrofolate + NAD+ <=> Folate + NADH + H+ (R02235, EC 1.5.1.3). Catalysed by dihydrofolate reductase: folA.
- Folate <=> Tetrahydrofolate. Tetrahydrofolate + 2 NAD+ <=> Folate + 2 NADH + 2 H+ (R00937, EC 1.5.1.3). Catalysed by dihydrofolate reductase: folA.
- Tetrahydrofolate <=> 10-Formyltetrahydrofolate. 10-Formyltetrahydrofolate + H2O <=> Formate + Tetrahydrofolate (R00944, EC 3.5.1.10). Catalysed by formyltetrahydrofolate deformylase: purU (PKF023_11140).
- Tetrahydrofolate <=> 10-Formyltetrahydrofolate. L-Methionyl-tRNA + 10-Formyltetrahydrofolate <=> Tetrahydrofolate + N-Formylmethionyl-tRNA (R03940, EC 2.1.2.9). Catalysed by methionyl-tRNA formyltransferase: PKF023_04790, fmt_2 (PKF023_19090).
- Tetrahydrofolate <=> 5,10-Methenyltetrahydrofolate. 5'-Phosphoribosylglycinamide + 5,10-Methenyltetrahydrofolate + H2O <=> 5'-Phosphoribosyl-N-formylglycinamide + Tetrahydrofolate (R04326, EC 2.1.2.2). Catalysed by phosphoribosylglycinamide formyltransferase 1: purN.
- Folate <=> Tetrahydrofolate. Tetrahydrofolate + 2 NADP+ <=> Folate + 2 NADPH + 2 H+ (R00940, EC 1.5.1.3). Catalysed by dihydrofolate reductase: folA.
- Dihydrofolate <=> Folate. Dihydrofolate + NADP+ <=> Folate + NADPH + H+ (R02236, EC 1.5.1.3). Catalysed by dihydrofolate reductase: folA.
- Thiosulfate <=> Sulfite. Thiosulfate + Cyanide ion <=> Sulfite + Thiocyanate (R01931, EC 2.8.1.1). Catalysed by thiosulfate/3-mercaptopyruvate sulfurtransferase: thtR, PKF023_08260, PKF023_15570.
- P1,P4-Bis(5'-adenosyl)tetraphosphate <=> ADP. P1,P4-Bis(5'-adenosyl)tetraphosphate + H2O <=> 2 ADP (R00125, EC 3.6.1.41). Catalysed by bis(5'-nucleosyl)-tetraphosphatase (symmetrical): apaH (PKF023_02490).
- AMP <=> Adenosine. ATP + Adenosine <=> ADP + AMP (R00185, EC 2.7.1.20). Catalysed by adenosine kinase: PKF023_02160.
- Adenosine <=> Adenine. Adenosine + Orthophosphate <=> Adenine + alpha-D-Ribose 1-phosphate (R01561, EC 2.4.2.1). Catalysed by purine-nucleoside/S-methyl-5'-thioadenosine phosphorylase / adenosine deaminase: PKF023_09560; purine/pyrimidine-nucleoside phosphorylase: PKF023_15990.
- AMP <=> Adenine. AMP + Diphosphate <=> Adenine + 5-Phospho-alpha-D-ribose 1-diphosphate (R00190, EC 2.4.2.7). Catalysed by adenine phosphoribosyltransferase: apt (PKF023_09050).
- dATP <=> dADP. dATP + Pyruvate <=> dADP + Phosphoenolpyruvate (R01138, EC 2.7.1.40). Catalysed by pyruvate kinase: pyk.
- dADP <=> dAMP. ATP + dAMP <=> ADP + dADP (R01547, EC 2.7.4.3). Catalysed by adenylate kinase: adk.
- dAMP <=> Deoxyadenosine. dAMP + H2O <=> Deoxyadenosine + Orthophosphate (R02088, EC 3.1.3.5). Catalysed by 5'-nucleotidase: PKF023_17550; 5'/3'-nucleotidase: surE.
- Sulfite <=> Sulfate. Sulfite + Quinone + H2O <=> Sulfate + Hydroquinone (R11487, EC 1.8.5.6). Catalysed by sulfite dehydrogenase (quinone) subunit SoeA: PKF023_05230; sulfite dehydrogenase (quinone) subunit SoeB: PKF023_05220; sulfite dehydrogenase (quinone) subunit SoeC: PKF023_05210.
- Cob(I)yrinate a,c diamide <=> Adenosyl cobyrinate a,c diamide. Cob(I)yrinate a,c diamide + ATP <=> Adenosyl cobyrinate a,c diamide + Triphosphate (R05220, EC 2.5.1.17). Catalysed by cob(I)alamin adenosyltransferase: PKF023_16270.
- 1-(5'-Phosphoribosyl)-5-amino-4-imidazolecarboxamide <=> 5-Amino-4-imidazolecarboxyamide. 1-(5'-Phosphoribosyl)-5-amino-4-imidazolecarboxamide + Diphosphate <=> 5-Amino-4-imidazolecarboxyamide + 5-Phospho-alpha-D-ribose 1-diphosphate (R04378, EC 2.4.2.7). Catalysed by adenine phosphoribosyltransferase: apt.
- Dimethylallyl diphosphate <=> tRNA containing 6-isopentenyladenosine. Dimethylallyl diphosphate + tRNA adenine <=> Diphosphate + tRNA containing 6-isopentenyladenosine (R01122, EC 2.5.1.75). Catalysed by tRNA dimethylallyltransferase: miaA (PKF023_16070).
- 3-Methyl-2-oxobutanoic acid <=> L-Valine. L-Valine + Pyruvate <=> 3-Methyl-2-oxobutanoic acid + L-Alanine (R01215, EC 2.6.1.66). Catalysed by alanine-synthesizing transaminase: PKF023_04850.
- D-Fructose 1-phosphate <=> Glycerone phosphate. D-Fructose 1-phosphate <=> Glycerone phosphate + D-Glyceraldehyde (R02568, EC 4.1.2.13). Catalysed by fructose-bisphosphate aldolase, class II: cbbA.
- D-Mannose <=> D-Mannose 6-phosphate. Protein N(pi)-phospho-L-histidine + D-Mannose <=> Protein histidine + D-Mannose 6-phosphate (R02630, EC 2.7.1.191). Catalysed by mannose PTS system EIIA component: PKF023_18070.
- CTP <=> CMP. CTP + H2O <=> CMP + Diphosphate (R00515, EC 3.6.1.-). Catalysed by nucleoside triphosphate pyrophosphatase: PKF023_13080.
- CMP <=> Cytidine. CMP + H2O <=> Cytidine + Orthophosphate (R00511, EC 3.1.3.5). Catalysed by 5'-nucleotidase: PKF023_17550; 5'/3'-nucleotidase: surE.
- Cytidine <=> Cytosine. Cytidine + Orthophosphate <=> Cytosine + alpha-D-Ribose 1-phosphate (R02296, EC 2.4.2.2). Catalysed by purine/pyrimidine-nucleoside phosphorylase: PKF023_15990.
- CDP <=> CMP. ATP + CMP <=> ADP + CDP (R00512, EC 2.7.4.25). Catalysed by CMP/dCMP kinase: cmk (PKF023_14370).
- dCTP <=> dUTP. dCTP + H2O <=> dUTP + Ammonia (R02325, EC 3.5.4.13). Catalysed by dCTP deaminase: dcd (PKF023_12750).
- dUDP <=> dUMP. ATP + dUMP <=> ADP + dUDP (R02098, EC 2.7.4.9). Catalysed by dTMP kinase: tmk.
- (S)-5-Amino-3-oxohexanoic acid <=> L-3-Aminobutyryl-CoA. (S)-5-Amino-3-oxohexanoic acid + Acetyl-CoA <=> L-3-Aminobutyryl-CoA + Acetoacetate (R10564, EC 2.3.1.247). Catalysed by 3-keto-5-aminohexanoate cleavage enzyme: PKF023_05310.
- L-Serine <=> 5,10-Methylenetetrahydromethanopterin. L-Serine + 5,6,7,8-Tetrahydromethanopterin <=> 5,10-Methylenetetrahydromethanopterin + Glycine + H2O (R09099, EC 2.1.2.1). Catalysed by glycine hydroxymethyltransferase: glyA1.
- N-Acetyl-D-glucosamine <=> N-Acetyl-alpha-D-glucosamine 1-phosphate. N-Acetyl-D-glucosamine + ATP <=> N-Acetyl-alpha-D-glucosamine 1-phosphate + ADP (R08968, EC 2.7.1.162, 2.7.1.-). Catalysed by N-acetylmuramate 1-kinase: PKF023_17250.
- Chitobiose <=> N-Acetyl-D-glucosamine. Chitobiose + H2O <=> 2 N-Acetyl-D-glucosamine (R00022, EC 3.2.1.52). Catalysed by beta-N-acetylhexosaminidase: nagZ (PKF023_04590).
- Uroporphyrinogen I <=> Coproporphyrinogen I. Uroporphyrinogen I <=> Coproporphyrinogen I + 4 CO2 (R04972, EC 4.1.1.37). Catalysed by uroporphyrinogen decarboxylase: hemE.
- Heme <=> Heme O. Heme + H2O + trans,trans-Farnesyl diphosphate <=> Heme O + Diphosphate (R07411, EC 2.5.1.141). Catalysed by heme o synthase: ctaB (PKF023_17850).
- Heme O <=> Heme A. Heme O + H2O + 2 Acceptor <=> Heme A + 2 Reduced acceptor (R07412, EC 1.17.99.9). Catalysed by heme a synthase: PKF023_17860.
- Hydroxyproline <=> L-1-Pyrroline-3-hydroxy-5-carboxylate. Hydroxyproline + NAD+ <=> L-1-Pyrroline-3-hydroxy-5-carboxylate + NADH + H+ (R03291, EC 1.5.1.2). Catalysed by pyrroline-5-carboxylate reductase: proC.
- Hydroxyproline <=> L-1-Pyrroline-3-hydroxy-5-carboxylate. Hydroxyproline + NADP+ <=> L-1-Pyrroline-3-hydroxy-5-carboxylate + NADPH + H+ (R03293, EC 1.5.1.2). Catalysed by pyrroline-5-carboxylate reductase: proC.
- alpha-D-Ribose 1-phosphate <=> D-Ribose 5-phosphate (R01057, EC 5.4.2.2). Catalysed by phosphomannomutase / phosphoglucomutase: pgm.
- UMP <=> UTP. UTP + H2O <=> UMP + Diphosphate (R00662, EC 3.6.1.-). Catalysed by nucleoside triphosphate pyrophosphatase: PKF023_13080.
- UMP <=> Uridine. UMP + H2O <=> Uridine + Orthophosphate (R00963, EC 3.1.3.5). Catalysed by 5'-nucleotidase: PKF023_17550; 5'/3'-nucleotidase: surE.
- UMP <=> Uracil. UMP + Diphosphate <=> Uracil + 5-Phospho-alpha-D-ribose 1-diphosphate (R00966, EC 2.4.2.9). Catalysed by pyrimidine operon attenuation protein / uracil phosphoribosyltransferase: pyrR (PKF023_02540).
- Thiamin diphosphate <=> Thiamin monophosphate. Thiamin diphosphate + H2O <=> Thiamin monophosphate + Orthophosphate (R00615, EC 3.6.1.-). Catalysed by ribosome biogenesis GTPase / thiamine phosphate phosphatase: rsgA.
- Thiamin diphosphate <=> Thiamin triphosphate. Thiamin diphosphate + ADP <=> Thiamin triphosphate + AMP (R11319, EC 2.7.4.3). Catalysed by adenylate kinase: adk.
- Inositol 1-phosphate <=> myo-Inositol. Inositol 1-phosphate + H2O <=> myo-Inositol + Orthophosphate (R01185, EC 3.1.3.25). Catalysed by myo-inositol-1(or 4)-monophosphatase: suhB.
- Menaquinone <=> Menaquinol. Menaquinone + H+ + NADH <=> Menaquinol + NAD+ (R02964, EC 1.6.5.2). Catalysed by NAD(P)H dehydrogenase (quinone): wrbA (PKF023_10050), PKF023_15030.

This pathway is Metabolic pathways - Polynucleobacter yangtzensis.
KEGG pathway pyt01100
